. (ModelSEED/MicrobiomeNotebooks): Purine metabolism
Organism: Ruminococcus gauvreauii DSM 19829
66 reactions and 47 genes.
The model file names no subsystems; reactions are grouped by the subsystem or pathway that their identifiers have in BiGG, VMH, KEGG or MetaCyc, so a group may be only a fragment of its pathway.

1. XTP pyrophosphohydrolase (rxn01962_c0), EC 3.6.1.-, 3.6.1.19, 3.6.1.66
   H2O + XTP => PPi + 2 H+ + XMP  (cytosol)
   Genes: DBGIOG_05885

2. Xanthosine-5'-phosphate:L-glutamine amido-ligase (AMP-forming) (rxn00917_c0), EC 6.3.5.2
   H2O + ATP + L-Glutamine + XMP => PPi + AMP + L-Glutamate + 3 H+ + GMP  (cytosol)
   Genes: DBGIOG_07305 or DBGIOG_07500 or DBGIOG_07305 or DBGIOG_07500

3. Guanosine 5'-monophosphate phosphohydrolase (rxn00913_c0), EC 3.1.3.5
   H2O + GMP => Phosphate + Guanosine  (cytosol)
   Genes: DBGIOG_00070 or DBGIOG_18475 or DBGIOG_02695

4. guanosine:phosphate alpha-D-ribosyltransferase (rxn01548_c0), EC 2.4.2.1, 2.4.2.15
   Phosphate + Guanosine <=> Guanine + Ribose 1-phosphate  (cytosol)
   Genes: DBGIOG_16450

5. GMP:diphosphate 5-phospho-alpha-D-ribosyltransferase (rxn00915_c0), EC 2.4.2.22, 2.4.2.7, 2.4.2.8
   PRPP + Guanine => PPi + H+ + GMP  (cytosol)
   Genes: DBGIOG_11960

6. ATP:GMP phosphotransferase (rxn00239_c0), EC 2.7.4.8
   ATP + H+ + GMP <=> ADP + GDP  (cytosol)
   Genes: DBGIOG_00270 or DBGIOG_08635 or DBGIOG_08635

7. Deoxyguanosine:orthophosphate ribosyltransferase (rxn01446_c0), EC 2.4.2.1, 2.4.2.4
   Phosphate + Deoxyguanosine <=> Guanine + deoxyribose-1-phosphate  (cytosol)
   Genes: DBGIOG_16450

8. Guanosine ribohydrolase (rxn01226_c0), EC 3.2.2.1, 3.2.2.8
   H2O + Guanosine <=> D-Ribose + Guanine  (cytosol)
   Genes: DBGIOG_09655

9. Xanthosine ribohydrolase (rxn01545_c0), EC 3.2.2.1, 3.2.2.8
   H2O + Xanthosine <=> D-Ribose + XAN  (cytosol)
   Genes: DBGIOG_09655

10. Inosine ribohydrolase (rxn01299_c0), EC 3.2.2.1, 3.2.2.2, 3.2.2.8
   H2O + Inosine <=> D-Ribose + HYXN  (cytosol)
   Genes: DBGIOG_09655

11. IMP:diphosphate phospho-D-ribosyltransferase (rxn00836_c0), EC 2.4.2.8
   PRPP + HYXN => PPi + H+ + IMP  (cytosol)
   Genes: DBGIOG_11960

12. IMP:L-aspartate ligase (GDP-forming) (rxn00838_c0), EC 6.3.4.4
   GTP + L-Aspartate + IMP => Phosphate + GDP + 2 H+ + Adenylosuccinate  (cytosol)
   Genes: DBGIOG_16595

13. N6-(1,2-dicarboxyethyl)AMP AMP-lyase (fumarate-forming) (rxn00800_c0), EC 4.3.2.2
   Adenylosuccinate <=> AMP + Fumarate  (cytosol)
   Genes: DBGIOG_16585 or DBGIOG_16585

14. 1-(5'-Phosphoribosyl)-5-amino-4-(N-succinocarboxamide)-imidazole AMP-lyase (rxn03136_c0), EC 4.3.2.2
   SAICAR <=> H+ + Fumarate + AICAR  (cytosol)
   Genes: DBGIOG_16585

15. 1-(5'-Phosphoribosyl)-5-amino-4-imidazolecarboxamide:pyrophosphate phosphoribosyltransferase (rxn03039_c0), EC 2.4.2.7
   PPi + H+ + AICAR <=> PRPP + 5-Amino-4-imidazolecarboxyamide  (cytosol)
   Genes: DBGIOG_17375

16. AMP:diphosphate phospho-D-ribosyltransferase (rxn00139_c0), EC 2.4.2.7, 2.4.2.8
   PRPP + Adenine => PPi + AMP + H+  (cytosol)
   Genes: DBGIOG_17375

17. 5-phosphoribosylamine:diphosphate phospho-alpha-D-ribosyltransferase (glutamate-amidating) (rxn00790_c0), EC 2.4.2.14
   H2O + L-Glutamine + PRPP => PPi + L-Glutamate + H+ + 5-Phosphoribosylamine  (cytosol)
   Genes: DBGIOG_04600 or DBGIOG_16580

18. 5-Phospho-D-ribosylamine:glycine ligase (ADP-forming) (rxn02895_c0), EC 6.3.4.13
   ATP + Glycine + 5-Phosphoribosylamine => ADP + Phosphate + H+ + GAR  (cytosol)
   Genes: DBGIOG_15325

19. 10-Formyltetrahydrofolate:5'-phosphoribosylglycinamide formyltransferase (rxn03004_c0), EC 2.1.2.2
   10-Formyltetrahydrofolate + GAR <=> H+ + Tetrahydrofolate + N-Formyl-GAR  (cytosol)
   Genes: DBGIOG_15320

20. 10-Formyltetrahydrofolate:5'-phosphoribosyl-5-amino-4-imidazolecarboxamide formyltransferase (rxn03137_c0), EC 2.1.2.3
   10-Formyltetrahydrofolate + AICAR <=> Tetrahydrofolate + FAICAR  (cytosol)
   Genes: DBGIOG_16365

21. IMP 1,2-hydrolase (decyclizing) (rxn00832_c0), EC 2.1.2.3, 3.5.4.10
   H2O + IMP <=> FAICAR  (cytosol)
   Genes: DBGIOG_16360

22. 5'-Phosphoribosylformylglycinamide:L-glutamine amido-ligase (ADP-forming) (rxn03084_c0), EC 6.3.5.3
   H2O + ATP + L-Glutamine + N-Formyl-GAR => ADP + Phosphate + L-Glutamate + H+ + 5'-Phosphoribosylformylglycinamidine  (cytosol)
   Genes: DBGIOG_14625 and DBGIOG_14625

23. 2-(Formamido)-N1-(5-phosphoribosyl)acetamidine cyclo-ligase (ADP-forming) (rxn02937_c0), EC 6.3.3.1
   ATP + 5'-Phosphoribosylformylglycinamidine => ADP + Phosphate + H+ + AIR  (cytosol)
   Genes: DBGIOG_15315

24. Inosine 5'-monophosphate phosphohydrolase (rxn00831_c0), EC 3.1.3.5, 3.1.3.99
   H2O + IMP => Phosphate + Inosine  (cytosol)
   Genes: DBGIOG_00070 or DBGIOG_18475 or DBGIOG_02695

25. inosine:phosphate alpha-D-ribosyltransferase (rxn01358_c0), EC 2.4.2.1, 2.4.2.15
   Phosphate + Inosine <=> HYXN + Ribose 1-phosphate  (cytosol)
   Genes: DBGIOG_16450

26. hypoxanthine:NAD+ oxidoreductase (rxn01297_c0), EC 1.17.1.4
   H2O + NAD + HYXN <=> NADH + H+ + XAN  (cytosol)
   Genes: (DBGIOG_15160 or DBGIOG_18030) and (DBGIOG_15160 or DBGIOG_18030)

27. xanthine:NAD+ oxidoreductase (rxn01522_c0), EC 1.1.1.204, 1.17.1.4
   H2O + NAD + XAN => NADH + H+ + Urate  (cytosol)
   Genes: (DBGIOG_15160 or DBGIOG_18030) and (DBGIOG_15160 or DBGIOG_18030)

28. Xanthosine:orthophosphate ribosyltransferase (rxn01649_c0), EC 2.4.2.-, 2.4.2.1
   Phosphate + Xanthosine <=> XAN + Ribose 1-phosphate  (cytosol)
   Genes: DBGIOG_16450

29. Adenosine:phosphate alpha-D-ribosyltransferase (rxn01138_c0), EC 2.4.2.1
   Phosphate + Adenosine <=> Adenine + Ribose 1-phosphate  (cytosol)
   Genes: DBGIOG_16450

30. Deoxyadenosine:orthophosphate ribosyltransferase (rxn01859_c0), EC 2.4.2.1
   Phosphate + Deoxyadenosine <=> Adenine + deoxyribose-1-phosphate  (cytosol)
   Genes: DBGIOG_16450

31. Deoxyinosine:orthophosphate ribosyltransferase (rxn01985_c0), EC 2.4.2.1, 2.4.2.4
   Phosphate + Deoxyinosine <=> HYXN + deoxyribose-1-phosphate  (cytosol)
   Genes: DBGIOG_16450

32. IMP:NAD+ oxidoreductase (rxn00834_c0), EC 1.1.1.205
   H2O + NAD + IMP <=> NADH + H+ + XMP  (cytosol)
   Genes: DBGIOG_16345

33. Xanthosine 5'-phosphate phosphohydrolase (rxn01961_c0), EC 3.1.3.5
   H2O + XMP => Phosphate + Xanthosine  (cytosol)
   Genes: DBGIOG_00070 or DBGIOG_18475 or DBGIOG_02695

34. AMP aminohydrolase (rxn00130_c0), EC 3.5.4.17, 3.5.4.6
   NH3 + IMP => H2O + AMP + H+  (cytosol)

35. guanosine-3',5'-bis(diphosphate) 3'-diphosphohydrolase (rxn00242_c0), EC 3.1.7.2
   H2O + Guanosine 3',5'-bis(diphosphate) => PPi + GDP  (cytosol)
   Genes: DBGIOG_17380

36. Inosine 5'-triphosphate pyrophosphohydrolase (rxn00514_c0), EC 3.6.1.-, 3.6.1.19, 3.6.1.8
   H2O + ITP => PPi + 2 H+ + IMP  (cytosol)
   Genes: DBGIOG_05885

37. ATP:AMP phosphotransferase (rxn00097_c0), EC 2.7.4.3
   ATP + AMP + H+ <=> 2 ADP  (cytosol)
   Genes: DBGIOG_04100

38. 2'-Deoxyguanosine 5'-triphosphate:oxydized-thioredoxin 2'-oxidoreductase (rxn05234_c0), EC 1.17.4.2
   GTP + trdrd => H2O + dGTP + trdox  (cytosol)
   Genes: DBGIOG_05755 or DBGIOG_06215

39. dGTP:pyruvate 2-O-phosphotransferase (rxn01354_c0), EC 2.7.1.40
   Pyruvate + dGTP <=> Phosphoenolpyruvate + H+ + dGDP  (cytosol)
   Genes: DBGIOG_01875

40. dATP:pyruvate 2-O-phosphotransferase (rxn00840_c0), EC 2.7.1.40
   Pyruvate + dATP <=> Phosphoenolpyruvate + H+ + dADP  (cytosol)
   Genes: DBGIOG_01875

41. ATP:dAMP phosphotransferase (rxn01127_c0), EC 2.7.4.11, 2.7.4.3
   ATP + H+ + dAMP <=> ADP + dADP  (cytosol)
   Genes: DBGIOG_04100

42. ATP:(d)GMP phosphotransferase (rxn01509_c0), EC 2.7.4.12, 2.7.4.8
   ATP + H+ + dGMP <=> ADP + dGDP  (cytosol)
   Genes: DBGIOG_00270 or DBGIOG_08635

43. dGTP triphosphohydrolase (rxn01352_c0), EC 3.1.5.1
   H2O + dGTP <=> Deoxyguanosine + Triphosphate  (cytosol)
   Genes: DBGIOG_02785 or DBGIOG_18580

44. 2'-Deoxyguanosine 5'-triphosphate diphosphohydrolase (rxn01351_c0), EC 3.6.1.-, 3.6.1.19
   H2O + dGTP => PPi + 2 H+ + dGMP  (cytosol)
   Genes: DBGIOG_11920

45. 2'-Deoxyguanosine 5'-monophosphate phosphohydrolase (rxn01445_c0), EC 3.1.3.5
   H2O + dGMP => Phosphate + Deoxyguanosine  (cytosol)
   Genes: DBGIOG_00070 or DBGIOG_18475 or DBGIOG_02695

46. Adenosine 5'-monophosphate phosphohydrolase (rxn00132_c0), EC 3.1.3.5
   H2O + AMP => Phosphate + Adenosine  (cytosol)
   Genes: DBGIOG_00070 or DBGIOG_18475

47. Adenosine aminohydrolase (rxn01137_c0), EC 3.5.4.4
   H2O + H+ + Adenosine => NH3 + Inosine  (cytosol)
   Genes: DBGIOG_17460

48. P1,P4-bis(5'-adenosyl)-tetraphosphate adenylohydrolase (rxn00133_c0), EC 3.6.1.17, 3.6.1.61
   H2O + AppppA <=> ATP + AMP + H+  (cytosol)
   Genes: DBGIOG_01065

49. 5-carboxyamino-1-(5-phospho-D-ribosyl)imidazole carboxymutase (rxn05115_c0), EC 5.4.99.18
   5-phosphoribosyl-5-carboxyaminoimidazole <=> 5'-Phosphoribosyl-4-carboxy-5-aminoimidazole  (cytosol)
   Genes: DBGIOG_15310

50. 1-(5-Phosphoribosyl)-5-amino-4-carboxyimidazole:L-aspartate ligase (ADP-forming) (rxn03147_c0), EC 6.3.2.6
   ATP + L-Aspartate + 5'-Phosphoribosyl-4-carboxy-5-aminoimidazole => ADP + Phosphate + H+ + SAICAR  (cytosol)
   Genes: DBGIOG_16575

51. ADPribose ribophosphohydrolase (rxn00775_c0), EC 3.6.1.-, 3.6.1.13, 3.6.1.21
   H2O + ADPribose => AMP + 2 H+ + ribose-5-phosphate  (cytosol)
   Genes: DBGIOG_04555 or DBGIOG_06165

52. GTP:pyruvate 2-O-phosphotransferase (rxn00304_c0), EC 2.7.1.40
   Pyruvate + GTP => GDP + Phosphoenolpyruvate + H+  (cytosol)
   Genes: DBGIOG_01875

53. ATP:GTP 3'-diphosphotransferase (rxn00303_c0), EC 2.7.6.5
   ATP + GTP => AMP + 2 H+ + Guanosine 5'-triphosphate,3'-diphosphate  (cytosol)
   Genes: DBGIOG_17380 or DBGIOG_00910 or DBGIOG_01840 or DBGIOG_05330

54. GTP phosphohydrolase (vesicle-releasing) (rxn00241_c0), EC 3.6.1.15, 3.6.1.5, 3.6.5.1
   H2O + GTP => Phosphate + GDP + H+  (cytosol)
   Genes: DBGIOG_19005 and DBGIOG_14060

55. 2'-Deoxyadenosine 5'-monophosphate phosphohydrolase (rxn01507_c0), EC 3.1.3.5
   H2O + dAMP => Phosphate + Deoxyadenosine  (cytosol)
   Genes: DBGIOG_00070 or DBGIOG_18475 or DBGIOG_02695

56. Deoxyadenosine aminohydrolase (rxn01858_c0), EC 3.5.4.4
   H2O + H+ + Deoxyadenosine => NH3 + Deoxyinosine  (cytosol)
   Genes: DBGIOG_17460

57. GTP diphosphohydrolase (diphosphate-forming) (rxn00301_c0), EC 3.6.1.19, 3.6.1.8
   H2O + GTP => PPi + 2 H+ + GMP  (cytosol)
   Genes: DBGIOG_11920

58. 2'-Deoxyguanosine 5'-diphosphate:oxidized-thioredoxin 2'-oxidoreductase (rxn05233_c0), EC 1.17.4.1
   GDP + trdrd => H2O + dGDP + trdox  (cytosol)
   Genes: DBGIOG_09245 or DBGIOG_11310

59. ATP:carbamate phosphotransferase (rxn00114_c0), EC 2.7.2.2
   ATP + CO2 + NH3 <=> ADP + 2 H+ + Carbamoylphosphate  (cytosol)
   Genes: DBGIOG_13830

60. ATP diphosphohydrolase (diphosphate-forming) (rxn00063_c0), EC 3.6.1.8
   H2O + ATP => PPi + AMP + 2 H+  (cytosol)
   Genes: DBGIOG_11920

61. 2'-Deoxyinosine-5'-triphosphate pyrophosphohydrolase (rxn02518_c0), EC 3.6.1.-, 3.6.1.19
   H2O + dITP => PPi + 2 H+ + dIMP  (cytosol)
   Genes: DBGIOG_05885

62. 2'-Deoxyadenosine 5'-triphosphate:oxydized-thioredoxin 2'-oxidoreductase (rxn05232_c0), EC 1.17.4.2
   ATP + trdrd => H2O + dATP + trdox  (cytosol)
   Genes: DBGIOG_05755 or DBGIOG_06215

63. rxn04457 (rxn04457_c0)
   5-Hydroxy-2-oxo-4-ureido-2,5-dihydro-1H-imidazole-5-carboxylate => CO2 + (R)-Allantoin  (cytosol)

64. ATP hydrolysis (rxn00062_c0), EC 3.6.1.15, 3.6.1.3, 3.6.1.5
   ATP + H2O => ADP + Phosphate + H+  (cytosol)

65. 3'-phosphoadenylyl-sulfate sulfohydrolase (rxn00359_c0), EC 3.6.1.9, 3.6.2.2
   Adenosine 3-5-bisphosphate + Sulfate + 2 H+ => H2O + 3-phosphoadenylylsulfate  (cytosol)

66. ATP:GDP phosphotransferase (rxn00237_c0), EC 2.7.4.6
   ATP + GDP => ADP + GTP  (cytosol)

Genes: DBGIOG_11960, DBGIOG_16450, DBGIOG_16585, DBGIOG_17375, DBGIOG_15160, DBGIOG_18030, DBGIOG_05885, DBGIOG_17380, DBGIOG_04100, DBGIOG_00070, DBGIOG_18475, DBGIOG_02695, DBGIOG_01875, DBGIOG_07305, DBGIOG_07500, DBGIOG_05755, DBGIOG_06215, DBGIOG_09655, DBGIOG_04600, DBGIOG_16580, DBGIOG_16595, DBGIOG_02785, DBGIOG_18580, DBGIOG_00270, DBGIOG_08635, DBGIOG_01065, DBGIOG_16575, DBGIOG_16360, DBGIOG_15310, DBGIOG_04555, DBGIOG_06165, DBGIOG_15325, DBGIOG_00910, DBGIOG_01840, DBGIOG_05330, DBGIOG_15315, DBGIOG_16365, DBGIOG_16345, DBGIOG_19005, DBGIOG_14060, DBGIOG_11920, DBGIOG_14625, DBGIOG_09245, DBGIOG_11310, DBGIOG_13830, DBGIOG_15320, DBGIOG_17460